Model Exported from COBRA Toolbox (emilpaulitz/PCM): MetaCyc:glycolysis II (from fructose 6-phosphate)
Organism: an organism or community that the file does not name
9 reactions and 18 genes.

reaction | equation | compartment | EC | gene rule | PMID
R00658: 2-phospho-D-glycerate hydro-lyase (phosphoenolpyruvate-forming) | 2-Phosphoglycerate <=> H2O, water + Phosphoenolpyruvate | chloroplast | 4.2.1.11 | LOC100844118 or lcl_NC_016134.3_prot_XP_010238125.1_3822 | -
R00199: ATP:pyruvate,water phosphotransferase | H2O, water + Adenosine 5-triphosphate + Pyruvate => Orthophosphate + Adenosine 5-monophosphate + Phosphoenolpyruvate + 2 H+, proton | chloroplast | 2.7.9.2 | GRMZM2G412611_T01.CDS | -
PyrK_h: Pyr kinase | Adenosine 5-diphosphate + Phosphoenolpyruvate + H+, proton => Adenosine 5-triphosphate + Pyruvate | chloroplast | 2.7.1.40 | (At1g32440 and At3g22960) or (At3g22960 and At5g52920) | -
R00756: ATP:D-fructose-6-phosphate 1-phosphotransferase | Adenosine 5-triphosphate + H+, proton + D-Fructose 6-phosphate => Adenosine 5-diphosphate + Fructose 1,6-bisphosphate | chloroplast | 2.7.1.11 | LOC100837013 | -
R01512: ATP:3-phospho-D-glycerate 1-phosphotransferase | Adenosine 5-triphosphate + 3-Phosphoglycerate <=> Adenosine 5-diphosphate + 3-Phospho-D-glyceroyl phosphate | chloroplast | 2.7.2.3 | LOC100831948 or lcl_NC_016132.3_prot_XP_003568189.2_3064 or lcl_NC_016133.3_prot_XP_003570108.1_732 | -
R01061: D-glyceraldehyde-3-phosphate:NAD+ oxidoreductase (phosphorylating) | Nicotinamide adenine dinucleotide + Orthophosphate + Glyceraldehyde 3-phosphate <=> Nicotinamide adenine dinucleotide - reduced + H+, proton + 3-Phospho-D-glyceroyl phosphate | chloroplast | 1.2.1.12, 1.2.1.59 | lcl_NC_016133.3_prot_XP_003570206.1_746 | -
R01068: D-fructose-1,6-bisphosphate D-glyceraldehyde-3-phosphate-lyase (glycerone-phosphate-forming) | Fructose 1,6-bisphosphate <=> 4 H+, proton + Dihydroxyacetone phosphate + Glyceraldehyde 3-phosphate | chloroplast | 4.1.2.13 | LOC100834905 or LOC100836194 or lcl_NC_016132.3_prot_XP_003567597.1_209 or lcl_NC_016134.3_prot_XP_003577785.1_3085 | -
R01015: D-glyceraldehyde-3-phosphate aldose-ketose-isomerase | Glyceraldehyde 3-phosphate <=> Dihydroxyacetone phosphate | chloroplast | 5.3.1.1 | LOC100829343 or lcl_NC_016134.3_prot_XP_003578514.1_4934 | -
R01518: D-phosphoglycerate 2,3-phosphomutase | 2-Phosphoglycerate <=> 3-Phosphoglycerate | chloroplast | 5.4.2.11, 5.4.2.12 | lcl_NC_016133.3_prot_XP_003570632.1_8231 | -